modelKMX_Glucoseoxidase (edkerk/pcSecYeastSpecies): Reactions with no subsystem (part 38 of 106)
Organism: an organism or community that the file does not name
17130 reactions and 738 genes.

8288. KLMA 90012 OG M1 GPImisfoldII
   KLMA_90012_OG_M1_misf_G3 -> KLMA_90012_OG_M1_misf_G4  (endoplasmic reticulum)

8289. KLMA_90012_OG_M1_Survaliancecplx formation of misfoled protein_Yos9p_Hrd3p_Hrd1p_Usa1p_Der1p
   KLMA_90012_OG_M1_misf_G4 -> KLMA_90012_OG_M1_misf_G5  (endoplasmic reticulum)

8290. KLMA_90012_degradation_misfolding_c
   KLMA 90012 misfolding -> KLMA 90012 subunit  (cytoplasm)

8291. r_KLMA_90012_subunit_degradation
   70 ATP + 70 H2O + KLMA 90012 subunit -> 70 H+ + 70 ADP + 70 phosphate + 5 L-glycine + 5 L-serine + L-glutamate + L-glutamine + L-aspartate + 7 L-alanine + L-asparagine + L-arginine + 2 L-threonine + L-cysteine + 2 L-methionine + 10 L-leucine + 3 L-valine + 6 L-isoleucine + L-lysine + 2 L-proline + 5 L-phenylalanine + L-tyrosine  (cytoplasm)

8292. KLMA 90012 OG M1 cycle accumulation
   KLMA_90012_OG_M1_misf -> KLMA_90012_OG_M1_misf2  (endoplasmic reticulum)

8293. KLMA 90012 OG M1 GLOG Golgi O linked manosylation I sec Kre2p ktr1p ktr3p complex
   3 GDP-alpha-D-mannose[Golgi] + KLMA 90012 OG M1[Golgi] -> 3 GDP[Golgi] + KLMA 90012 OG M1 GOG G1[Golgi]  (Golgi)

8294. KLMA 90012 OG M1 GLOG Golgi O linked manosylation II sec Mnn1p complex
   2 GDP-alpha-D-mannose[Golgi] + KLMA 90012 OG M1 GOG G1[Golgi] -> 2 GDP[Golgi] + KLMA 90012 OG M1 GOG G2[Golgi]  (Golgi)

8295. KLMA_90012_OG_M1_GOG_G2 Mature
   KLMA 90012 OG M1 GOG G2[Golgi] -> KLMA 90012 OG M1 GOG G2 mature[Golgi]  (Golgi)

8296. r_KLMA_10005_SP_degradation
   27 ATP + 27 H2O + KLMA 10005 sp -> 27 H+ + 27 ADP + 27 phosphate + 2 L-glycine + 7 L-serine + L-glutamine + L-aspartate + 3 L-alanine + L-methionine + 2 L-leucine + L-valine + 2 L-lysine + L-histidine  (cytoplasm)

8297. r_KLMA_10009_SP_degradation
   27 ATP + 27 H2O + KLMA 10009 sp -> 27 H+ + 27 ADP + 27 phosphate + 3 L-serine + 3 L-glutamate + 2 L-glutamine + L-aspartate + L-asparagine + L-arginine + L-methionine + 3 L-leucine + 3 L-lysine + L-proline + 2 L-histidine  (cytoplasm)

8298. r_KLMA_10024_SP_degradation
   27 ATP + 27 H2O + KLMA 10024 sp -> 27 H+ + 27 ADP + 27 phosphate + 3 L-serine + L-glutamate + 2 L-glutamine + 2 L-aspartate + L-asparagine + L-arginine + 2 L-threonine + L-tryptophan + L-methionine + L-leucine + 2 L-valine + 2 L-isoleucine + L-lysine + L-proline  (cytoplasm)

8299. r_KLMA_10032_SP_degradation
   27 ATP + 27 H2O + KLMA 10032 sp -> 27 H+ + 27 ADP + 27 phosphate + 2 L-glycine + 2 L-serine + L-glutamate + L-aspartate + L-alanine + 2 L-arginine + L-threonine + L-methionine + 2 L-leucine + 4 L-valine + L-isoleucine + 2 L-lysine + L-phenylalanine  (cytoplasm)

8300. r_KLMA_10053_SP_degradation
   27 ATP + 27 H2O + KLMA 10053 sp -> 27 H+ + 27 ADP + 27 phosphate + 2 L-glycine + 3 L-serine + 2 L-glutamate + L-glutamine + L-aspartate + 2 L-alanine + 2 L-asparagine + 2 L-arginine + L-methionine + 2 L-valine + L-proline + L-phenylalanine + L-tyrosine  (cytoplasm)

8301. r_KLMA_10078_SP_degradation
   27 ATP + 27 H2O + KLMA 10078 sp -> 27 H+ + 27 ADP + 27 phosphate + L-glycine + L-glutamate + L-glutamine + L-alanine + L-asparagine + 3 L-arginine + 2 L-threonine + L-tryptophan + L-methionine + 2 L-valine + L-proline + 2 L-phenylalanine + 4 L-tyrosine  (cytoplasm)

8302. r_KLMA_10102_subunit_degradation
   604 ATP + 604 H2O + KLMA 10102 subunit -> 604 H+ + 604 ADP + 604 phosphate + 28 L-glycine + 43 L-serine + 17 L-glutamate + 10 L-glutamine + 16 L-aspartate + 29 L-alanine + 25 L-asparagine + 13 L-arginine + 31 L-threonine + 8 L-cysteine + 2 L-tryptophan + 16 L-methionine + 52 L-leucine + 24 L-valine + 57 L-isoleucine + 21 L-lysine + 15 L-proline + 11 L-histidine + 35 L-phenylalanine + 13 L-tyrosine  (cytoplasm)

8303. r_KLMA_10125_subunit_degradation
   614 ATP + 614 H2O + KLMA 10125 subunit -> 614 H+ + 614 ADP + 614 phosphate + 33 L-glycine + 31 L-serine + 25 L-glutamate + 13 L-glutamine + 35 L-aspartate + 28 L-alanine + 26 L-asparagine + 21 L-arginine + 27 L-threonine + 2 L-cysteine + 5 L-tryptophan + 13 L-methionine + 62 L-leucine + 35 L-valine + 20 L-isoleucine + 26 L-lysine + 29 L-proline + 8 L-histidine + 20 L-phenylalanine + 15 L-tyrosine  (cytoplasm)

8304. r_KLMA_10153_subunit_degradation
   1036 ATP + 1036 H2O + KLMA 10153 subunit -> 1036 H+ + 1036 ADP + 1036 phosphate + 68 L-glycine + 59 L-serine + 48 L-glutamate + 28 L-glutamine + 47 L-aspartate + 68 L-alanine + 37 L-asparagine + 32 L-arginine + 53 L-threonine + 9 L-cysteine + 9 L-tryptophan + 19 L-methionine + 70 L-leucine + 41 L-valine + 49 L-isoleucine + 52 L-lysine + 41 L-proline + 17 L-histidine + 33 L-phenylalanine + 18 L-tyrosine  (cytoplasm)

8305. r_KLMA_10163_subunit_degradation
   425 ATP + 425 H2O + KLMA 10163 subunit -> 425 H+ + 425 ADP + 425 phosphate + 15 L-glycine + 26 L-serine + 22 L-glutamate + 12 L-glutamine + 18 L-aspartate + 16 L-alanine + 18 L-asparagine + 10 L-arginine + 17 L-threonine + 3 L-cysteine + 7 L-tryptophan + 9 L-methionine + 29 L-leucine + 16 L-valine + 29 L-isoleucine + 29 L-lysine + 15 L-proline + 12 L-histidine + 15 L-phenylalanine + 10 L-tyrosine  (cytoplasm)

8306. r_KLMA_10169_SP_degradation
   27 ATP + 27 H2O + KLMA 10169 sp -> 27 H+ + 27 ADP + 27 phosphate + 2 L-glycine + 4 L-serine + 2 L-glutamine + L-alanine + L-asparagine + L-threonine + L-methionine + L-leucine + 4 L-valine + 2 L-isoleucine + 2 L-proline  (cytoplasm)

8307. r_KLMA_10216_SP_degradation
   26 ATP + 26 H2O + KLMA 10216 sp -> 26 H+ + 26 ADP + 26 phosphate + L-serine + L-glutamine + 2 L-alanine + L-arginine + L-methionine + 4 L-leucine + 2 L-valine + 2 L-isoleucine + L-proline + 5 L-phenylalanine  (cytoplasm)

8308. r_KLMA_10222_subunit_degradation
   704 ATP + 704 H2O + KLMA 10222 subunit -> 704 H+ + 704 ADP + 704 phosphate + 35 L-glycine + 33 L-serine + 33 L-glutamate + 27 L-glutamine + 39 L-aspartate + 35 L-alanine + 17 L-asparagine + 22 L-arginine + 22 L-threonine + 4 L-cysteine + 3 L-tryptophan + 13 L-methionine + 60 L-leucine + 41 L-valine + 36 L-isoleucine + 52 L-lysine + 23 L-proline + 9 L-histidine + 20 L-phenylalanine + 19 L-tyrosine  (cytoplasm)

8309. r_KLMA_10231_SP_degradation
   24 ATP + 24 H2O + KLMA 10231 sp -> 24 H+ + 24 ADP + 24 phosphate + L-glycine + 2 L-serine + L-aspartate + L-alanine + L-threonine + L-tryptophan + L-methionine + 7 L-leucine + L-valine + L-proline + L-phenylalanine + L-tyrosine  (cytoplasm)

8310. r_KLMA_10234_SP_degradation
   28 ATP + 28 H2O + KLMA 10234 sp -> 28 H+ + 28 ADP + 28 phosphate + 3 L-serine + L-glutamine + 2 L-alanine + L-asparagine + L-threonine + L-cysteine + 2 L-methionine + 5 L-leucine + 3 L-valine + L-isoleucine + 2 L-phenylalanine  (cytoplasm)

8311. r_KLMA_10257_SP_degradation
   27 ATP + 27 H2O + KLMA 10257 sp -> 27 H+ + 27 ADP + 27 phosphate + L-glycine + 3 L-serine + L-glutamine + L-alanine + L-threonine + L-tryptophan + L-methionine + 2 L-leucine + 4 L-valine + 2 L-isoleucine + L-lysine + 2 L-phenylalanine + L-tyrosine  (cytoplasm)

8312. r_KLMA_10260_SP_degradation
   33 ATP + 33 H2O + KLMA 10260 sp -> 33 H+ + 33 ADP + 33 phosphate + 3 L-serine + L-glutamine + 5 L-alanine + L-asparagine + 2 L-arginine + 2 L-tryptophan + L-methionine + 5 L-leucine + 4 L-isoleucine + L-lysine + L-phenylalanine  (cytoplasm)

8313. r_KLMA_10279_subunit_degradation
   673 ATP + 673 H2O + KLMA 10279 subunit -> 673 H+ + 673 ADP + 673 phosphate + 34 L-glycine + 34 L-serine + 32 L-glutamate + 16 L-glutamine + 22 L-aspartate + 40 L-alanine + 26 L-asparagine + 20 L-arginine + 38 L-threonine + L-cysteine + 4 L-tryptophan + 8 L-methionine + 50 L-leucine + 40 L-valine + 33 L-isoleucine + 43 L-lysine + 24 L-proline + 10 L-histidine + 25 L-phenylalanine + 19 L-tyrosine  (cytoplasm)

8314. r_KLMA_10289_SP_degradation
   35 ATP + 35 H2O + KLMA 10289 sp -> 35 H+ + 35 ADP + 35 phosphate + 2 L-glycine + L-serine + 2 L-glutamate + L-aspartate + L-alanine + L-arginine + L-threonine + L-methionine + 5 L-leucine + 4 L-isoleucine + L-lysine + 2 L-proline + L-histidine + L-phenylalanine + 3 L-tyrosine  (cytoplasm)

8315. r_KLMA_10295_SP_degradation
   27 ATP + 27 H2O + KLMA 10295 sp -> 27 H+ + 27 ADP + 27 phosphate + L-glycine + 6 L-serine + 3 L-glutamate + L-asparagine + L-cysteine + L-methionine + L-leucine + L-valine + 2 L-isoleucine + 3 L-lysine + L-proline  (cytoplasm)

8316. r_KLMA_10298_SP_degradation
   27 ATP + 27 H2O + KLMA 10298 sp -> 27 H+ + 27 ADP + 27 phosphate + 2 L-glycine + 2 L-serine + L-asparagine + 2 L-threonine + L-methionine + 6 L-leucine + 2 L-valine + 4 L-isoleucine + L-phenylalanine  (cytoplasm)

8317. r_KLMA_10311_SP_degradation
   27 ATP + 27 H2O + KLMA 10311 sp -> 27 H+ + 27 ADP + 27 phosphate + 2 L-glycine + L-glutamine + L-aspartate + L-alanine + L-arginine + 2 L-threonine + L-cysteine + L-methionine + L-leucine + 4 L-valine + 4 L-isoleucine + L-lysine + L-phenylalanine  (cytoplasm)

8318. r_KLMA_10336_subunit_degradation
   551 ATP + 551 H2O + KLMA 10336 subunit -> 551 H+ + 551 ADP + 551 phosphate + 36 L-glycine + 28 L-serine + 28 L-glutamate + 20 L-glutamine + 26 L-aspartate + 45 L-alanine + 18 L-asparagine + 14 L-arginine + 19 L-threonine + 6 L-cysteine + L-tryptophan + 11 L-methionine + 36 L-leucine + 34 L-valine + 28 L-isoleucine + 36 L-lysine + 9 L-proline + 5 L-histidine + 14 L-phenylalanine + 11 L-tyrosine  (cytoplasm)

8319. r_KLMA_10350_SP_degradation
   27 ATP + 27 H2O + KLMA 10350 sp -> 27 H+ + 27 ADP + 27 phosphate + 3 L-serine + 4 L-alanine + 2 L-arginine + L-cysteine + L-methionine + 5 L-leucine + 4 L-valine + L-phenylalanine  (cytoplasm)

8320. r_KLMA_10353_SP_degradation
   27 ATP + 27 H2O + KLMA 10353 sp -> 27 H+ + 27 ADP + 27 phosphate + 2 L-glycine + 2 L-serine + 3 L-aspartate + 2 L-alanine + L-asparagine + L-arginine + L-cysteine + L-methionine + L-leucine + L-valine + 2 L-isoleucine + 2 L-proline + L-histidine + L-phenylalanine  (cytoplasm)

8321. r_KLMA_10370_SP_degradation
   27 ATP + 27 H2O + KLMA 10370 sp -> 27 H+ + 27 ADP + 27 phosphate + L-serine + L-glutamine + L-aspartate + L-arginine + L-threonine + L-cysteine + L-tryptophan + L-methionine + 4 L-leucine + 3 L-valine + L-isoleucine + 2 L-lysine + 2 L-phenylalanine + L-tyrosine  (cytoplasm)

8322. r_KLMA_10383_subunit_degradation
   925 ATP + 925 H2O + KLMA 10383 subunit -> 925 H+ + 925 ADP + 925 phosphate + 39 L-glycine + 43 L-serine + 73 L-glutamate + 35 L-glutamine + 33 L-aspartate + 34 L-alanine + 41 L-asparagine + 34 L-arginine + 36 L-threonine + 18 L-cysteine + 6 L-tryptophan + 21 L-methionine + 47 L-leucine + 34 L-valine + 40 L-isoleucine + 89 L-lysine + 24 L-proline + 12 L-histidine + 28 L-phenylalanine + 26 L-tyrosine  (cytoplasm)

8323. r_KLMA_10429_subunit_degradation
   893 ATP + 893 H2O + KLMA 10429 subunit -> 893 H+ + 893 ADP + 893 phosphate + 41 L-glycine + 46 L-serine + 43 L-glutamate + 23 L-glutamine + 34 L-aspartate + 44 L-alanine + 28 L-asparagine + 41 L-arginine + 51 L-threonine + 9 L-cysteine + 6 L-tryptophan + 13 L-methionine + 75 L-leucine + 47 L-valine + 44 L-isoleucine + 44 L-lysine + 32 L-proline + 17 L-histidine + 24 L-phenylalanine + 26 L-tyrosine  (cytoplasm)

8324. r_KLMA_10437_subunit_degradation
   479 ATP + 479 H2O + KLMA 10437 subunit -> 479 H+ + 479 ADP + 479 phosphate + 31 L-glycine + 28 L-serine + 23 L-glutamate + 11 L-glutamine + 22 L-aspartate + 19 L-alanine + 11 L-asparagine + 18 L-arginine + 20 L-threonine + 3 L-cysteine + 5 L-tryptophan + 5 L-methionine + 34 L-leucine + 26 L-valine + 24 L-isoleucine + 29 L-lysine + 19 L-proline + 6 L-histidine + 15 L-phenylalanine + 21 L-tyrosine  (cytoplasm)

8325. r_KLMA_10439_subunit_degradation
   703 ATP + 703 H2O + KLMA 10439 subunit -> 703 H+ + 703 ADP + 703 phosphate + 35 L-glycine + 48 L-serine + 29 L-glutamate + 16 L-glutamine + 28 L-aspartate + 21 L-alanine + 38 L-asparagine + 24 L-arginine + 28 L-threonine + 5 L-cysteine + 6 L-tryptophan + 13 L-methionine + 51 L-leucine + 28 L-valine + 33 L-isoleucine + 52 L-lysine + 21 L-proline + 12 L-histidine + 29 L-phenylalanine + 25 L-tyrosine  (cytoplasm)

8326. r_KLMA_10493_subunit_degradation
   604 ATP + 604 H2O + KLMA 10493 subunit -> 604 H+ + 604 ADP + 604 phosphate + 33 L-glycine + 46 L-serine + 27 L-glutamate + 13 L-glutamine + 26 L-aspartate + 34 L-alanine + 26 L-asparagine + 17 L-arginine + 26 L-threonine + 5 L-cysteine + 9 L-methionine + 37 L-leucine + 31 L-valine + 35 L-isoleucine + 28 L-lysine + 23 L-proline + 11 L-histidine + 22 L-phenylalanine + 17 L-tyrosine  (cytoplasm)

8327. r_KLMA_10498_SP_degradation
   27 ATP + 27 H2O + KLMA 10498 sp -> 27 H+ + 27 ADP + 27 phosphate + 2 L-serine + 2 L-glutamate + L-glutamine + L-aspartate + L-alanine + L-asparagine + L-methionine + L-leucine + 3 L-valine + 3 L-isoleucine + 5 L-proline  (cytoplasm)

8328. r_KLMA_10508_SP_degradation
   33 ATP + 33 H2O + KLMA 10508 sp -> 33 H+ + 33 ADP + 33 phosphate + L-glutamine + L-aspartate + L-alanine + L-asparagine + 2 L-tryptophan + 2 L-methionine + 4 L-leucine + 2 L-valine + 3 L-isoleucine + 2 L-lysine + 2 L-proline + L-histidine + 3 L-phenylalanine + L-tyrosine  (cytoplasm)

8329. r_KLMA_10516_SP_degradation
   75 ATP + 75 H2O + KLMA 10516 sp -> 75 H+ + 75 ADP + 75 phosphate + 8 L-serine + 3 L-glutamate + 4 L-glutamine + 5 L-aspartate + 6 L-alanine + 7 L-asparagine + L-arginine + 3 L-threonine + 2 L-methionine + 6 L-leucine + 2 L-valine + L-isoleucine + 7 L-lysine + L-proline + L-histidine + L-phenylalanine  (cytoplasm)

8330. r_KLMA_10518_SP_degradation
   22 ATP + 22 H2O + KLMA 10518 sp -> 22 H+ + 22 ADP + 22 phosphate + L-glycine + 3 L-serine + 3 L-alanine + L-methionine + 5 L-leucine + L-valine + L-lysine + L-proline + L-tyrosine  (cytoplasm)

8331. r_KLMA_10519_SP_degradation
   27 ATP + 27 H2O + KLMA 10519 sp -> 27 H+ + 27 ADP + 27 phosphate + 2 L-glycine + 2 L-serine + 4 L-aspartate + L-alanine + 3 L-asparagine + L-threonine + L-methionine + L-valine + 3 L-isoleucine + 2 L-lysine + L-phenylalanine  (cytoplasm)

8332. r_KLMA_10527_SP_degradation
   27 ATP + 27 H2O + KLMA 10527 sp -> 27 H+ + 27 ADP + 27 phosphate + L-serine + L-glutamine + L-aspartate + L-asparagine + 5 L-arginine + 2 L-threonine + L-methionine + 3 L-leucine + L-proline + L-histidine + 2 L-phenylalanine + 2 L-tyrosine  (cytoplasm)

8333. r_KLMA_10545_SP_degradation
   27 ATP + 27 H2O + KLMA 10545 sp -> 27 H+ + 27 ADP + 27 phosphate + L-glycine + L-glutamate + L-aspartate + L-alanine + L-asparagine + L-arginine + 2 L-threonine + L-methionine + 4 L-leucine + L-isoleucine + 4 L-lysine + 2 L-phenylalanine + L-tyrosine  (cytoplasm)

8334. r_KLMA_10546_SP_degradation
   27 ATP + 27 H2O + KLMA 10546 sp -> 27 H+ + 27 ADP + 27 phosphate + L-glycine + L-serine + 2 L-aspartate + 2 L-arginine + L-threonine + L-methionine + 4 L-leucine + L-valine + 2 L-isoleucine + 4 L-lysine + L-proline + L-phenylalanine  (cytoplasm)

8335. r_KLMA_10547_SP_degradation
   27 ATP + 27 H2O + KLMA 10547 sp -> 27 H+ + 27 ADP + 27 phosphate + L-glycine + L-serine + L-glutamine + L-aspartate + 2 L-asparagine + L-arginine + L-threonine + L-methionine + 3 L-leucine + 2 L-isoleucine + 4 L-lysine + L-phenylalanine + 2 L-tyrosine  (cytoplasm)

8336. r_KLMA_10559_SP_degradation
   27 ATP + 27 H2O + KLMA 10559 sp -> 27 H+ + 27 ADP + 27 phosphate + L-glycine + 3 L-serine + 2 L-glutamate + 5 L-aspartate + L-methionine + 3 L-leucine + L-valine + 2 L-proline + 3 L-phenylalanine  (cytoplasm)

8337. r_KLMA_10564_subunit_degradation
   575 ATP + 575 H2O + KLMA 10564 subunit -> 575 H+ + 575 ADP + 575 phosphate + 27 L-glycine + 24 L-serine + 33 L-glutamate + 21 L-glutamine + 26 L-aspartate + 8 L-alanine + 22 L-asparagine + 24 L-arginine + 33 L-threonine + 10 L-cysteine + 8 L-tryptophan + 11 L-methionine + 51 L-leucine + 31 L-valine + 20 L-isoleucine + 32 L-lysine + 22 L-proline + 9 L-histidine + 20 L-phenylalanine + 12 L-tyrosine  (cytoplasm)

8338. r_KLMA_10581_subunit_degradation
   399 ATP + 399 H2O + KLMA 10581 subunit -> 399 H+ + 399 ADP + 399 phosphate + 22 L-glycine + 21 L-serine + 20 L-glutamate + 12 L-glutamine + 15 L-aspartate + 15 L-alanine + 23 L-asparagine + 10 L-arginine + 20 L-threonine + 4 L-cysteine + 3 L-tryptophan + 9 L-methionine + 27 L-leucine + 17 L-valine + 21 L-isoleucine + 23 L-lysine + 9 L-proline + 9 L-histidine + 17 L-phenylalanine + 11 L-tyrosine  (cytoplasm)

8339. r_KLMA_10598_SP_degradation
   27 ATP + 27 H2O + KLMA 10598 sp -> 27 H+ + 27 ADP + 27 phosphate + L-glycine + L-aspartate + L-cysteine + L-tryptophan + 3 L-methionine + L-leucine + 3 L-valine + 2 L-isoleucine + L-lysine + 2 L-phenylalanine + 5 L-tyrosine  (cytoplasm)

8340. r_KLMA_10599_SP_degradation
   27 ATP + 27 H2O + KLMA 10599 sp -> 27 H+ + 27 ADP + 27 phosphate + 2 L-serine + 2 L-glutamate + 2 L-aspartate + L-asparagine + L-arginine + L-threonine + L-methionine + 2 L-leucine + 2 L-valine + 3 L-isoleucine + 4 L-proline  (cytoplasm)

8341. r_KLMA_10621_subunit_degradation
   769 ATP + 769 H2O + KLMA 10621 subunit -> 769 H+ + 769 ADP + 769 phosphate + 42 L-glycine + 50 L-serine + 40 L-glutamate + 14 L-glutamine + 37 L-aspartate + 48 L-alanine + 25 L-asparagine + 25 L-arginine + 26 L-threonine + 11 L-cysteine + 4 L-tryptophan + 13 L-methionine + 56 L-leucine + 43 L-valine + 38 L-isoleucine + 51 L-lysine + 28 L-proline + 9 L-histidine + 19 L-phenylalanine + 14 L-tyrosine  (cytoplasm)

8342. r_KLMA_10626_subunit_degradation
   599 ATP + 599 H2O + KLMA 10626 subunit -> 599 H+ + 599 ADP + 599 phosphate + 20 L-glycine + 36 L-serine + 30 L-glutamate + 18 L-glutamine + 32 L-aspartate + 15 L-alanine + 23 L-asparagine + 24 L-arginine + 25 L-threonine + 9 L-cysteine + 5 L-tryptophan + 12 L-methionine + 34 L-leucine + 29 L-valine + 29 L-isoleucine + 41 L-lysine + 22 L-proline + 16 L-histidine + 27 L-phenylalanine + 15 L-tyrosine  (cytoplasm)

8343. r_KLMA_10635_SP_degradation
   27 ATP + 27 H2O + KLMA 10635 sp -> 27 H+ + 27 ADP + 27 phosphate + L-glycine + 3 L-serine + L-glutamate + L-glutamine + 3 L-aspartate + 2 L-asparagine + 2 L-threonine + L-methionine + L-valine + 2 L-isoleucine + 2 L-lysine + L-proline + L-histidine  (cytoplasm)

8344. r_KLMA_10640_subunit_degradation
   509 ATP + 509 H2O + KLMA 10640 subunit -> 509 H+ + 509 ADP + 509 phosphate + 29 L-glycine + 31 L-serine + 23 L-glutamate + 13 L-glutamine + 25 L-aspartate + 27 L-alanine + 13 L-asparagine + 20 L-arginine + 21 L-threonine + 9 L-cysteine + 6 L-tryptophan + 10 L-methionine + 33 L-leucine + 29 L-valine + 22 L-isoleucine + 18 L-lysine + 16 L-proline + 10 L-histidine + 25 L-phenylalanine + 13 L-tyrosine  (cytoplasm)

8345. r_KLMA_10649_SP_degradation
   27 ATP + 27 H2O + KLMA 10649 sp -> 27 H+ + 27 ADP + 27 phosphate + L-glycine + 4 L-serine + 5 L-alanine + 2 L-arginine + 2 L-threonine + L-methionine + L-leucine + 2 L-lysine + L-histidine + 2 L-tyrosine  (cytoplasm)

8346. r_KLMA_10656_SP_degradation
   27 ATP + 27 H2O + KLMA 10656 sp -> 27 H+ + 27 ADP + 27 phosphate + 4 L-serine + L-glutamate + L-glutamine + 3 L-aspartate + L-alanine + L-asparagine + 2 L-arginine + L-threonine + L-methionine + L-leucine + L-isoleucine + L-lysine + L-phenylalanine + 2 L-tyrosine  (cytoplasm)

8347. r_KLMA_10658_SP_degradation
   27 ATP + 27 H2O + KLMA 10658 sp -> 27 H+ + 27 ADP + 27 phosphate + L-serine + 4 L-glutamate + L-glutamine + L-alanine + L-asparagine + 2 L-arginine + L-methionine + 3 L-valine + L-isoleucine + 4 L-proline + 2 L-phenylalanine  (cytoplasm)

8348. r_KLMA_10684_SP_degradation
   27 ATP + 27 H2O + KLMA 10684 sp -> 27 H+ + 27 ADP + 27 phosphate + 2 L-glycine + 4 L-serine + L-glutamate + 2 L-aspartate + L-alanine + L-asparagine + L-arginine + L-threonine + L-cysteine + 2 L-tryptophan + L-methionine + 3 L-valine + L-proline  (cytoplasm)

8349. r_KLMA_10692_subunit_degradation
   492 ATP + 492 H2O + KLMA 10692 subunit -> 492 H+ + 492 ADP + 492 phosphate + 17 L-glycine + 32 L-serine + 16 L-glutamate + 15 L-glutamine + 26 L-aspartate + 23 L-alanine + 21 L-asparagine + 18 L-arginine + 27 L-threonine + L-cysteine + 3 L-tryptophan + 9 L-methionine + 31 L-leucine + 24 L-valine + 27 L-isoleucine + 32 L-lysine + 19 L-proline + 9 L-histidine + 15 L-phenylalanine + 15 L-tyrosine  (cytoplasm)

8350. r_KLMA_10695_subunit_degradation
   707 ATP + 707 H2O + KLMA 10695 subunit -> 707 H+ + 707 ADP + 707 phosphate + 30 L-glycine + 41 L-serine + 26 L-glutamate + 22 L-glutamine + 27 L-aspartate + 48 L-alanine + 23 L-asparagine + 24 L-arginine + 39 L-threonine + 3 L-cysteine + 7 L-tryptophan + 10 L-methionine + 58 L-leucine + 43 L-valine + 25 L-isoleucine + 39 L-lysine + 30 L-proline + 6 L-histidine + 23 L-phenylalanine + 21 L-tyrosine  (cytoplasm)

8351. r_KLMA_10707_SP_degradation
   27 ATP + 27 H2O + KLMA 10707 sp -> 27 H+ + 27 ADP + 27 phosphate + 2 L-glycine + 4 L-serine + L-alanine + L-asparagine + L-arginine + 2 L-threonine + L-methionine + 3 L-leucine + 2 L-valine + L-isoleucine + 2 L-lysine + L-phenylalanine  (cytoplasm)

8352. r_KLMA_10710_SP_degradation
   27 ATP + 27 H2O + KLMA 10710 sp -> 27 H+ + 27 ADP + 27 phosphate + 2 L-serine + L-glutamine + 3 L-aspartate + 3 L-alanine + L-threonine + L-methionine + 2 L-leucine + 2 L-valine + 3 L-lysine + 2 L-proline + L-tyrosine  (cytoplasm)

8353. r_KLMA_10712_subunit_degradation
   833 ATP + 833 H2O + KLMA 10712 subunit -> 833 H+ + 833 ADP + 833 phosphate + 45 L-glycine + 42 L-serine + 52 L-glutamate + 30 L-glutamine + 40 L-aspartate + 67 L-alanine + 27 L-asparagine + 31 L-arginine + 39 L-threonine + L-tryptophan + 12 L-methionine + 45 L-leucine + 58 L-valine + 43 L-isoleucine + 53 L-lysine + 24 L-proline + 4 L-histidine + 21 L-phenylalanine + 8 L-tyrosine  (cytoplasm)

8354. r_KLMA_10717_SP_degradation
   27 ATP + 27 H2O + KLMA 10717 sp -> 27 H+ + 27 ADP + 27 phosphate + 2 L-glycine + L-serine + L-aspartate + 5 L-alanine + 2 L-cysteine + L-methionine + L-leucine + L-valine + 2 L-isoleucine + 2 L-proline + 2 L-phenylalanine + L-tyrosine  (cytoplasm)

8355. r_KLMA_10739_SP_degradation
   27 ATP + 27 H2O + KLMA 10739 sp -> 27 H+ + 27 ADP + 27 phosphate + L-serine + L-glutamate + L-glutamine + L-alanine + L-arginine + L-methionine + 3 L-leucine + L-valine + 6 L-lysine + 2 L-proline + L-histidine + L-phenylalanine + L-tyrosine  (cytoplasm)

8356. r_KLMA_10741_subunit_degradation
   429 ATP + 429 H2O + KLMA 10741 subunit -> 429 H+ + 429 ADP + 429 phosphate + 22 L-glycine + 21 L-serine + 17 L-glutamate + 13 L-glutamine + 20 L-aspartate + 7 L-alanine + 20 L-asparagine + 10 L-arginine + 15 L-threonine + 8 L-cysteine + 3 L-tryptophan + 6 L-methionine + 37 L-leucine + 23 L-valine + 24 L-isoleucine + 26 L-lysine + 13 L-proline + 15 L-histidine + 17 L-phenylalanine + 14 L-tyrosine  (cytoplasm)

8357. r_KLMA_10762_SP_degradation
   27 ATP + 27 H2O + KLMA 10762 sp -> 27 H+ + 27 ADP + 27 phosphate + 3 L-glutamine + L-aspartate + L-arginine + L-threonine + 2 L-tryptophan + L-methionine + 3 L-leucine + 2 L-valine + 3 L-lysine + 2 L-proline + L-phenylalanine + L-tyrosine  (cytoplasm)

8358. r_KLMA_10772_subunit_degradation
   2506 ATP + 2506 H2O + KLMA 10772 subunit -> 2506 H+ + 2506 ADP + 2506 phosphate + 78 L-glycine + 162 L-serine + 128 L-glutamate + 91 L-glutamine + 117 L-aspartate + 110 L-alanine + 121 L-asparagine + 74 L-arginine + 108 L-threonine + 19 L-cysteine + 18 L-tryptophan + 42 L-methionine + 251 L-leucine + 126 L-valine + 113 L-isoleucine + 140 L-lysine + 80 L-proline + 43 L-histidine + 62 L-phenylalanine + 46 L-tyrosine  (cytoplasm)

8359. r_KLMA_10782_SP_degradation
   27 ATP + 27 H2O + KLMA 10782 sp -> 27 H+ + 27 ADP + 27 phosphate + 3 L-glycine + L-serine + 2 L-aspartate + L-alanine + 2 L-threonine + L-tryptophan + L-methionine + L-leucine + L-valine + 4 L-proline + 3 L-phenylalanine + L-tyrosine  (cytoplasm)

8360. r_KLMA_10788_SP_degradation
   27 ATP + 27 H2O + KLMA 10788 sp -> 27 H+ + 27 ADP + 27 phosphate + L-glycine + L-serine + 2 L-glutamine + L-aspartate + L-arginine + L-cysteine + L-tryptophan + L-methionine + L-leucine + 3 L-valine + 2 L-isoleucine + 2 L-lysine + L-histidine + L-phenylalanine + 2 L-tyrosine  (cytoplasm)

8361. r_KLMA_10794_subunit_degradation
   1079 ATP + 1079 H2O + KLMA 10794 subunit -> 1079 H+ + 1079 ADP + 1079 phosphate + 26 L-glycine + 87 L-serine + 58 L-glutamate + 36 L-glutamine + 62 L-aspartate + 35 L-alanine + 50 L-asparagine + 37 L-arginine + 36 L-threonine + 8 L-cysteine + 3 L-tryptophan + 19 L-methionine + 100 L-leucine + 49 L-valine + 49 L-isoleucine + 68 L-lysine + 30 L-proline + 21 L-histidine + 34 L-phenylalanine + 23 L-tyrosine  (cytoplasm)

8362. r_KLMA_10797_subunit_degradation
   616 ATP + 616 H2O + KLMA 10797 subunit -> 616 H+ + 616 ADP + 616 phosphate + 32 L-glycine + 40 L-serine + 23 L-glutamate + 28 L-glutamine + 28 L-aspartate + 21 L-alanine + 23 L-asparagine + 24 L-arginine + 25 L-threonine + 5 L-cysteine + 3 L-tryptophan + 10 L-methionine + 47 L-leucine + 35 L-valine + 33 L-isoleucine + 35 L-lysine + 13 L-proline + 7 L-histidine + 28 L-phenylalanine + 15 L-tyrosine  (cytoplasm)

8363. r_KLMA_10804_subunit_degradation
   406 ATP + 406 H2O + KLMA 10804 subunit -> 406 H+ + 406 ADP + 406 phosphate + 23 L-glycine + 26 L-serine + 12 L-glutamate + 18 L-glutamine + 17 L-aspartate + 25 L-alanine + 9 L-asparagine + 12 L-arginine + 14 L-threonine + 6 L-cysteine + L-tryptophan + 9 L-methionine + 25 L-leucine + 33 L-valine + 19 L-isoleucine + 19 L-lysine + 13 L-proline + 9 L-histidine + 11 L-phenylalanine + 13 L-tyrosine  (cytoplasm)

8364. r_KLMA_10807_subunit_degradation
   949 ATP + 949 H2O + KLMA 10807 subunit -> 949 H+ + 949 ADP + 949 phosphate + 34 L-glycine + 55 L-serine + 47 L-glutamate + 30 L-glutamine + 38 L-aspartate + 37 L-alanine + 43 L-asparagine + 34 L-arginine + 44 L-threonine + 10 L-cysteine + 6 L-tryptophan + 13 L-methionine + 67 L-leucine + 39 L-valine + 50 L-isoleucine + 60 L-lysine + 37 L-proline + 16 L-histidine + 49 L-phenylalanine + 22 L-tyrosine  (cytoplasm)

8365. r_KLMA_10811_SP_degradation
   27 ATP + 27 H2O + KLMA 10811 sp -> 27 H+ + 27 ADP + 27 phosphate + 2 L-glycine + L-serine + 4 L-glutamate + L-glutamine + 3 L-asparagine + 2 L-threonine + L-methionine + 2 L-isoleucine + L-lysine + L-histidine + 2 L-phenylalanine + L-tyrosine  (cytoplasm)

8366. r_KLMA_10831_SP_degradation
   27 ATP + 27 H2O + KLMA 10831 sp -> 27 H+ + 27 ADP + 27 phosphate + 4 L-serine + 2 L-glutamate + L-aspartate + 2 L-alanine + 2 L-asparagine + L-arginine + L-threonine + L-methionine + L-leucine + 3 L-isoleucine + L-lysine + 2 L-histidine  (cytoplasm)

8367. r_KLMA_10834_SP_degradation
   35 ATP + 35 H2O + KLMA 10834 sp -> 35 H+ + 35 ADP + 35 phosphate + 2 L-glycine + 2 L-serine + L-glutamate + L-glutamine + 2 L-alanine + L-threonine + L-cysteine + 2 L-methionine + 6 L-leucine + 3 L-valine + L-isoleucine + 3 L-lysine + L-phenylalanine + L-tyrosine  (cytoplasm)

8368. r_KLMA_20005_subunit_degradation
   543 ATP + 543 H2O + KLMA 20005 subunit -> 543 H+ + 543 ADP + 543 phosphate + 30 L-glycine + 20 L-serine + 29 L-glutamate + 13 L-glutamine + 18 L-aspartate + 40 L-alanine + 25 L-asparagine + 14 L-arginine + 27 L-threonine + 5 L-cysteine + 10 L-methionine + 38 L-leucine + 25 L-valine + 33 L-isoleucine + 30 L-lysine + 20 L-proline + 13 L-histidine + 13 L-phenylalanine + 16 L-tyrosine  (cytoplasm)

8369. r_KLMA_20008_SP_degradation
   26 ATP + 26 H2O + KLMA 20008 sp -> 26 H+ + 26 ADP + 26 phosphate + 2 L-serine + L-aspartate + 3 L-alanine + L-arginine + L-threonine + L-cysteine + L-tryptophan + L-methionine + 4 L-leucine + L-lysine + L-histidine + 3 L-phenylalanine  (cytoplasm)

8370. r_KLMA_20043_subunit_degradation
   471 ATP + 471 H2O + KLMA 20043 subunit -> 471 H+ + 471 ADP + 471 phosphate + 24 L-glycine + 24 L-serine + 21 L-glutamate + 23 L-glutamine + 20 L-aspartate + 22 L-alanine + 12 L-asparagine + 17 L-arginine + 23 L-threonine + 4 L-cysteine + 2 L-tryptophan + 11 L-methionine + 45 L-leucine + 19 L-valine + 23 L-isoleucine + 24 L-lysine + 20 L-proline + 7 L-histidine + 15 L-phenylalanine + 8 L-tyrosine  (cytoplasm)

8371. r_KLMA_20057_subunit_degradation
   399 ATP + 399 H2O + KLMA 20057 subunit -> 399 H+ + 399 ADP + 399 phosphate + 13 L-glycine + 21 L-serine + 11 L-glutamate + 7 L-glutamine + 25 L-aspartate + 18 L-alanine + 16 L-asparagine + 6 L-arginine + 27 L-threonine + 4 L-cysteine + 4 L-tryptophan + 6 L-methionine + 29 L-leucine + 21 L-valine + 15 L-isoleucine + 34 L-lysine + 13 L-proline + 7 L-histidine + 14 L-phenylalanine + 17 L-tyrosine  (cytoplasm)

8372. r_KLMA_20062_subunit_degradation
   379 ATP + 379 H2O + KLMA 20062 subunit -> 379 H+ + 379 ADP + 379 phosphate + 18 L-glycine + 12 L-serine + 18 L-glutamate + 13 L-glutamine + 24 L-aspartate + 13 L-alanine + 13 L-asparagine + 13 L-arginine + 18 L-threonine + 5 L-cysteine + 7 L-tryptophan + 7 L-methionine + 22 L-leucine + 19 L-valine + 22 L-isoleucine + 20 L-lysine + 19 L-proline + 8 L-histidine + 12 L-phenylalanine + 10 L-tyrosine  (cytoplasm)

8373. r_KLMA_20085_SP_degradation
   27 ATP + 27 H2O + KLMA 20085 sp -> 27 H+ + 27 ADP + 27 phosphate + 2 L-glycine + 4 L-serine + 3 L-alanine + L-asparagine + L-arginine + L-threonine + L-tryptophan + L-methionine + L-valine + L-isoleucine + 2 L-lysine + L-histidine + 2 L-tyrosine  (cytoplasm)

8374. r_KLMA_20093_SP_degradation
   20 ATP + 20 H2O + KLMA 20093 sp -> 20 H+ + 20 ADP + 20 phosphate + L-serine + L-glutamine + 3 L-alanine + L-asparagine + 2 L-threonine + L-methionine + 2 L-leucine + 2 L-valine + L-isoleucine + L-lysine + L-phenylalanine  (cytoplasm)

8375. r_KLMA_20105_subunit_degradation
   622 ATP + 622 H2O + KLMA 20105 subunit -> 622 H+ + 622 ADP + 622 phosphate + 40 L-glycine + 33 L-serine + 36 L-glutamate + 17 L-glutamine + 20 L-aspartate + 37 L-alanine + 17 L-asparagine + 21 L-arginine + 21 L-threonine + L-cysteine + 6 L-tryptophan + 5 L-methionine + 62 L-leucine + 32 L-valine + 20 L-isoleucine + 40 L-lysine + 22 L-proline + 13 L-histidine + 18 L-phenylalanine + 19 L-tyrosine  (cytoplasm)

8376. r_KLMA_20114_SP_degradation
   28 ATP + 28 H2O + KLMA 20114 sp -> 28 H+ + 28 ADP + 28 phosphate + 3 L-serine + L-glutamine + L-alanine + L-arginine + L-threonine + L-cysteine + L-methionine + 4 L-leucine + 5 L-valine + L-isoleucine + L-lysine + L-histidine + L-tyrosine  (cytoplasm)

8377. r_KLMA_20151_SP_degradation
   27 ATP + 27 H2O + KLMA 20151 sp -> 27 H+ + 27 ADP + 27 phosphate + 5 L-serine + 2 L-glutamate + 2 L-aspartate + 2 L-asparagine + L-arginine + 2 L-threonine + L-cysteine + L-methionine + 3 L-leucine + 2 L-histidine  (cytoplasm)

8378. r_KLMA_20158_subunit_degradation
   492 ATP + 492 H2O + KLMA 20158 subunit -> 492 H+ + 492 ADP + 492 phosphate + 43 L-glycine + 28 L-serine + 22 L-glutamate + 12 L-glutamine + 16 L-aspartate + 34 L-alanine + 11 L-asparagine + 11 L-arginine + 18 L-threonine + 6 L-cysteine + 4 L-tryptophan + 7 L-methionine + 32 L-leucine + 37 L-valine + 22 L-isoleucine + 27 L-lysine + 17 L-proline + 7 L-histidine + 12 L-phenylalanine + 14 L-tyrosine  (cytoplasm)

8379. r_KLMA_20172_subunit_degradation
   536 ATP + 536 H2O + KLMA 20172 subunit -> 536 H+ + 536 ADP + 536 phosphate + 39 L-glycine + 25 L-serine + 27 L-glutamate + 15 L-glutamine + 21 L-aspartate + 44 L-alanine + 14 L-asparagine + 21 L-arginine + 21 L-threonine + 7 L-cysteine + 3 L-tryptophan + 18 L-methionine + 33 L-leucine + 25 L-valine + 17 L-isoleucine + 25 L-lysine + 13 L-proline + 8 L-histidine + 17 L-phenylalanine + 21 L-tyrosine  (cytoplasm)

8380. r_KLMA_20221_SP_degradation
   27 ATP + 27 H2O + KLMA 20221 sp -> 27 H+ + 27 ADP + 27 phosphate + 2 L-glycine + L-serine + L-glutamate + L-glutamine + 2 L-aspartate + 3 L-asparagine + L-arginine + 2 L-methionine + 4 L-leucine + L-isoleucine + L-lysine + L-histidine + L-phenylalanine  (cytoplasm)

8381. r_KLMA_20243_subunit_degradation
   195 ATP + 195 H2O + KLMA 20243 subunit -> 195 H+ + 195 ADP + 195 phosphate + 13 L-glycine + 20 L-serine + 7 L-glutamate + 6 L-glutamine + 6 L-aspartate + 10 L-alanine + 2 L-asparagine + 8 L-arginine + 6 L-threonine + 2 L-cysteine + L-tryptophan + 7 L-methionine + 13 L-leucine + 12 L-valine + 5 L-isoleucine + 10 L-lysine + 8 L-proline + 4 L-histidine + 8 L-phenylalanine + 3 L-tyrosine  (cytoplasm)

8382. r_KLMA_20244_subunit_degradation
   486 ATP + 486 H2O + KLMA 20244 subunit -> 486 H+ + 486 ADP + 486 phosphate + 39 L-glycine + 25 L-serine + 8 L-glutamate + 12 L-glutamine + 13 L-aspartate + 34 L-alanine + 10 L-asparagine + 15 L-arginine + 19 L-threonine + 11 L-cysteine + 12 L-tryptophan + 15 L-methionine + 48 L-leucine + 21 L-valine + 20 L-isoleucine + 20 L-lysine + 17 L-proline + 2 L-histidine + 19 L-phenylalanine + 15 L-tyrosine  (cytoplasm)

8383. r_KLMA_20263_subunit_degradation
   955 ATP + 955 H2O + KLMA 20263 subunit -> 955 H+ + 955 ADP + 955 phosphate + 52 L-glycine + 45 L-serine + 36 L-glutamate + 34 L-glutamine + 48 L-aspartate + 40 L-alanine + 31 L-asparagine + 30 L-arginine + 57 L-threonine + 7 L-cysteine + 8 L-tryptophan + 18 L-methionine + 80 L-leucine + 37 L-valine + 48 L-isoleucine + 54 L-lysine + 26 L-proline + 19 L-histidine + 37 L-phenylalanine + 29 L-tyrosine  (cytoplasm)

8384. r_KLMA_20272_SP_degradation
   27 ATP + 27 H2O + KLMA 20272 sp -> 27 H+ + 27 ADP + 27 phosphate + 3 L-serine + 2 L-alanine + L-asparagine + L-cysteine + L-tryptophan + L-methionine + 4 L-leucine + 2 L-valine + 2 L-isoleucine + L-lysine + 3 L-phenylalanine  (cytoplasm)

8385. r_KLMA_20278_subunit_degradation
   457 ATP + 457 H2O + KLMA 20278 subunit -> 457 H+ + 457 ADP + 457 phosphate + 22 L-glycine + 25 L-serine + 28 L-glutamate + 13 L-glutamine + 19 L-aspartate + 38 L-alanine + 11 L-asparagine + 17 L-arginine + 21 L-threonine + L-cysteine + L-tryptophan + 12 L-methionine + 25 L-leucine + 31 L-valine + 22 L-isoleucine + 18 L-lysine + 16 L-proline + 2 L-histidine + 18 L-phenylalanine + 13 L-tyrosine  (cytoplasm)

8386. r_KLMA_20284_SP_degradation
   27 ATP + 27 H2O + KLMA 20284 sp -> 27 H+ + 27 ADP + 27 phosphate + L-glycine + 3 L-serine + L-glutamine + L-alanine + L-asparagine + 2 L-threonine + L-tryptophan + L-methionine + L-leucine + 4 L-valine + L-histidine + L-phenylalanine + 3 L-tyrosine  (cytoplasm)

8387. r_KLMA_20319_SP_degradation
   27 ATP + 27 H2O + KLMA 20319 sp -> 27 H+ + 27 ADP + 27 phosphate + L-glycine + 4 L-serine + L-glutamate + L-glutamine + 3 L-aspartate + L-arginine + L-methionine + L-valine + 2 L-isoleucine + 4 L-lysine + L-histidine + L-phenylalanine  (cytoplasm)

8388. r_KLMA_20351_subunit_degradation
   695 ATP + 695 H2O + KLMA 20351 subunit -> 695 H+ + 695 ADP + 695 phosphate + 25 L-glycine + 34 L-serine + 34 L-glutamate + 15 L-glutamine + 32 L-aspartate + 29 L-alanine + 25 L-asparagine + 27 L-arginine + 24 L-threonine + 5 L-cysteine + 4 L-tryptophan + 11 L-methionine + 61 L-leucine + 27 L-valine + 30 L-isoleucine + 46 L-lysine + 34 L-proline + 20 L-histidine + 22 L-phenylalanine + 31 L-tyrosine  (cytoplasm)

8389. r_KLMA_20366_SP_degradation
   27 ATP + 27 H2O + KLMA 20366 sp -> 27 H+ + 27 ADP + 27 phosphate + L-glycine + 2 L-serine + 4 L-glutamate + L-glutamine + L-aspartate + L-arginine + L-threonine + 2 L-methionine + 3 L-leucine + 2 L-valine + L-isoleucine + L-histidine + L-phenylalanine  (cytoplasm)

8390. r_KLMA_20402_SP_degradation
   27 ATP + 27 H2O + KLMA 20402 sp -> 27 H+ + 27 ADP + 27 phosphate + 3 L-serine + 2 L-glutamate + L-glutamine + 4 L-aspartate + L-alanine + L-asparagine + L-arginine + L-methionine + 3 L-leucine + 2 L-valine + L-histidine + L-tyrosine  (cytoplasm)

8391. r_KLMA_20405_SP_degradation
   27 ATP + 27 H2O + KLMA 20405 sp -> 27 H+ + 27 ADP + 27 phosphate + 2 L-serine + L-aspartate + L-alanine + L-methionine + 5 L-leucine + 2 L-valine + 4 L-isoleucine + L-lysine + L-proline + L-phenylalanine + 2 L-tyrosine  (cytoplasm)

8392. r_KLMA_20408_subunit_degradation
   1420 ATP + 1420 H2O + KLMA 20408 subunit -> 1420 H+ + 1420 ADP + 1420 phosphate + 46 L-glycine + 59 L-serine + 122 L-glutamate + 42 L-glutamine + 73 L-aspartate + 60 L-alanine + 68 L-asparagine + 62 L-arginine + 50 L-threonine + 9 L-cysteine + 13 L-tryptophan + 17 L-methionine + 110 L-leucine + 51 L-valine + 59 L-isoleucine + 115 L-lysine + 40 L-proline + 19 L-histidine + 46 L-phenylalanine + 33 L-tyrosine  (cytoplasm)

8393. r_KLMA_20423_SP_degradation
   27 ATP + 27 H2O + KLMA 20423 sp -> 27 H+ + 27 ADP + 27 phosphate + 3 L-serine + L-glutamate + L-asparagine + 2 L-arginine + 4 L-threonine + L-tryptophan + L-methionine + 4 L-leucine + L-isoleucine + 2 L-histidine + L-tyrosine  (cytoplasm)

8394. r_KLMA_20424_SP_degradation
   27 ATP + 27 H2O + KLMA 20424 sp -> 27 H+ + 27 ADP + 27 phosphate + L-glycine + L-serine + 2 L-glutamate + L-aspartate + 2 L-alanine + L-arginine + L-methionine + 3 L-leucine + 2 L-valine + L-isoleucine + L-lysine + 2 L-proline + 2 L-phenylalanine + L-tyrosine  (cytoplasm)

8395. r_KLMA_20466_subunit_degradation
   825 ATP + 825 H2O + KLMA 20466 subunit -> 825 H+ + 825 ADP + 825 phosphate + 59 L-glycine + 32 L-serine + 42 L-glutamate + 23 L-glutamine + 38 L-aspartate + 64 L-alanine + 21 L-asparagine + 38 L-arginine + 46 L-threonine + 12 L-cysteine + 7 L-tryptophan + 16 L-methionine + 48 L-leucine + 38 L-valine + 30 L-isoleucine + 30 L-lysine + 25 L-proline + 25 L-histidine + 22 L-phenylalanine + 20 L-tyrosine  (cytoplasm)

8396. r_KLMA_20468_SP_degradation
   27 ATP + 27 H2O + KLMA 20468 sp -> 27 H+ + 27 ADP + 27 phosphate + 2 L-glycine + L-serine + 4 L-alanine + L-asparagine + L-arginine + L-threonine + L-methionine + L-leucine + L-valine + 2 L-isoleucine + 2 L-lysine + L-proline + 3 L-phenylalanine  (cytoplasm)

8397. r_KLMA_20471_SP_degradation
   29 ATP + 29 H2O + KLMA 20471 sp -> 29 H+ + 29 ADP + 29 phosphate + 2 L-serine + 4 L-alanine + L-asparagine + L-arginine + L-threonine + L-tryptophan + 4 L-methionine + 5 L-leucine + L-valine + L-isoleucine + L-lysine + L-tyrosine  (cytoplasm)

8398. r_KLMA_20484_subunit_degradation
   639 ATP + 639 H2O + KLMA 20484 subunit -> 639 H+ + 639 ADP + 639 phosphate + 37 L-glycine + 32 L-serine + 37 L-glutamate + 9 L-glutamine + 25 L-aspartate + 45 L-alanine + 17 L-asparagine + 32 L-arginine + 29 L-threonine + 5 L-cysteine + 3 L-tryptophan + 16 L-methionine + 46 L-leucine + 28 L-valine + 35 L-isoleucine + 30 L-lysine + 20 L-proline + 16 L-histidine + 10 L-phenylalanine + 21 L-tyrosine  (cytoplasm)